Cardiolipin Biosynthesis CL(i-15:0/i-15:0/18:2(9Z,11Z)/24:0) (PW450951)

Organism: Homo sapiens
Category: Metabolic

Description:
Cardiolipin (CL) is an important component of the inner mitochondrial membrane where it constitutes about 20% of the total lipid composition. It is essential for the optimal function of numerous enzymes that are involved in mitochondrial energy metabolism (Wikipedia). Cardiolipin biosynthesis occurs mainly in the mitochondria, but there also exists an alternative synthesis route for CDP-diacylglycerol that takes place in the endoplasmic reticulum. This second route may supplement this pathway. All membrane-localized enzymes are coloured dark green in the image. First, dihydroxyacetone phosphate (or glycerone phosphate) from glycolysis is used by the cytosolic enzyme glycerol-3-phosphate dehydrogenase [NAD(+)] to synthesize sn-glycerol 3-phosphate. Second, the mitochondrial outer membrane enzyme glycerol-3-phosphate acyltransferase esterifies an acyl-group to the sn-1 position of sn-glycerol 3-phosphate to form 1-acyl-sn-glycerol 3-phosphate (lysophosphatidic acid or LPA). Third, the enzyme 1-acyl-sn-glycerol-3-phosphate acyltransferase converts LPA into phosphatidic acid (PA or 1,2-diacyl-sn-glycerol 3-phosphate) by esterifying an acyl-group to the sn-2 position of the glycerol backbone. PA is then transferred to the inner mitochondrial membrane to continue cardiolipin synthesis. Fourth, magnesium-dependent phosphatidate cytidylyltransferase catalyzes the conversion of PA into CDP-diacylglycerol. Fifth, CDP-diacylglycerol--glycerol-3-phosphate 3-phosphatidyltransferase synthesizes phosphatidylglycerophosphate (PGP). Sixth, phosphatidylglycerophosphatase and protein-tyrosine phosphatase dephosphorylates PGP to form phosphatidylglycerol (PG). Last, cardiolipin synthase catalyzes the synthesis of cardiolipin by transferring a phosphatidyl group from a second CDP-diacylglycerol to PG. It requires a divalent metal cation cofactor.

Proteins:
Glycerol-3-phosphate dehydrogenase [NAD(+)], cytoplasmic (GPD1, P21695); 1-Acyl-sn-glycerol-3-phosphate acyltransferase epsilon (AGPAT5, Q9NUQ2); Phosphatidate cytidylyltransferase 2 (CDS2, O95674); CDP-diacylglycerol--glycerol-3-phosphate 3-phosphatidyltransferase, mitochondrial (PGS1, Q32NB8); Phosphatidylglycerophosphatase and protein-tyrosine phosphatase 1 (PTPMT1, Q8WUK0); Cardiolipin synthase (CRLS1, Q9UJA2); Glycerol-3-phosphate acyltransferase

Genes in the diagram:
GPAM

Metabolites:
CDP-DG(i-15:0/i-15:0); Coenzyme A; Cytidine monophosphate; Cytidine triphosphate; Dihydroxyacetone phosphate; Glycerol 3-phosphate; Hydrogen Ion; Isopentadecanoyl-CoA; LysoPA(i-15:0/0:0); NAD; NADH; PA(i-15:0/i-15:0); PG(16:0/16:0); Phosphate; Pyrophosphate; Water

Reactions among these elements:
1. Dihydroxyacetone phosphate + NADH => Glycerol 3-phosphate + NAD; enzyme: Glycerol-3-phosphate dehydrogenase [NAD(+)], cytoplasmic (GPD1)
2. Isopentadecanoyl-CoA + Glycerol 3-phosphate => Coenzyme A + LysoPA(i-15:0/0:0); enzyme: Glycerol-3-phosphate acyltransferase

References:
PMID 16678169, PMID 21173190, PMID 22409430, PMID 16460752